Microbial metabolism in diverse environments - Mycoplasmopsis fermentans JER
KEGG pathway mfr01120
Organism: Mycoplasmopsis fermentans JER (Prokaryotes > Bacteria > Mycoplasmatota > Mycoplasmopsis)
Genes are placed on KEGG's reference pathway by orthology. The organism may not use every step.
Class: Pathway map

## Phosphate acetyltransferase-acetate kinase pathway, acetyl-CoA => acetate (module M00579, complete in this genome)
1. Acetyl-CoA <=> Acetyl phosphate. Acetyl-CoA + Orthophosphate <=> CoA + Acetyl phosphate (R00230, EC 2.3.1.8). Catalysed by phosphate acetyltransferase: pta (MFE_01710).
2. Acetyl phosphate <=> Acetate. ATP + Acetate <=> ADP + Acetyl phosphate (R00315, EC 2.7.2.1). Catalysed by acetate kinase: ackA (MFE_01700).

## Reductive pentose phosphate cycle (Calvin cycle) (module M00165, partly present)
1. CO2 + D-Ribulose 1,5-bisphosphate <=> 3-Phospho-D-glycerate. Reaction R00024. No gene is listed for this step.
2. 3-Phospho-D-glycerate <=> 3-Phospho-D-glyceroyl phosphate. ATP + 3-Phospho-D-glycerate <=> ADP + 3-Phospho-D-glyceroyl phosphate (R01512, EC 2.7.2.3). Catalysed by phosphoglycerate kinase: pgk (MFE_03870).
3. 3-Phospho-D-glyceroyl phosphate <=> D-Glyceraldehyde 3-phosphate. D-Glyceraldehyde 3-phosphate + Orthophosphate + NAD+ <=> 3-Phospho-D-glyceroyl phosphate + NADH + H+ (R01061, EC 1.2.1.12). Catalysed by glyceraldehyde 3-phosphate dehydrogenase (phosphorylating): gapA (MFE_07280).
4. D-Glyceraldehyde 3-phosphate <=> Glycerone phosphate (R01015, EC 5.3.1.1). Catalysed by triosephosphate isomerase (TIM): tpiA (MFE_03840).
5. D-Glyceraldehyde 3-phosphate + Glycerone phosphate <=> D-Fructose 1,6-bisphosphate. D-Fructose 1,6-bisphosphate <=> Glycerone phosphate + D-Glyceraldehyde 3-phosphate (R01068, EC 4.1.2.13). Catalysed by fructose-bisphosphate aldolase, class II: fba (MFE_01640).
6. D-Fructose 1,6-bisphosphate <=> D-Fructose 6-phosphate. Reaction R00762. No gene is listed for this step.
7. D-Fructose 6-phosphate + D-Glyceraldehyde 3-phosphate <=> D-Erythrose 4-phosphate + D-Xylulose 5-phosphate (R01067, EC 2.2.1.1). Catalysed by transketolase: tktA (MFE_08060).
8. D-Erythrose 4-phosphate + Glycerone phosphate <=> Sedoheptulose 1,7-bisphosphate. Sedoheptulose 1,7-bisphosphate <=> Glycerone phosphate + D-Erythrose 4-phosphate (R01829, EC 4.1.2.13). Catalysed by fructose-bisphosphate aldolase, class II: fba.
9. From the product of step 7: D-Erythrose 4-phosphate + D-Fructose 6-phosphate <=> Sedoheptulose 7-phosphate + D-Glyceraldehyde 3-phosphate. Reaction R08575. No gene is listed for this step.
10. From the product of step 8: Sedoheptulose 1,7-bisphosphate <=> Sedoheptulose 7-phosphate. Reaction R01845. No gene is listed for this step.
11. Sedoheptulose 7-phosphate + D-Glyceraldehyde 3-phosphate <=> D-Ribose 5-phosphate + D-Xylulose 5-phosphate (R01641, EC 2.2.1.1). Catalysed by transketolase: tktA.
12. D-Ribose 5-phosphate <=> D-Ribulose 5-phosphate (R01056, EC 5.3.1.6). Catalysed by ribose 5-phosphate isomerase B: rpiB (MFE_00840).
13. From the product of step 11: D-Xylulose 5-phosphate <=> D-Ribulose 5-phosphate. D-Ribulose 5-phosphate <=> D-Xylulose 5-phosphate (R01529, EC 5.1.3.1). Catalysed by ribulose-phosphate 3-epimerase: rpe (MFE_07390).
14. D-Ribulose 5-phosphate <=> D-Ribulose 1,5-bisphosphate. Reaction R01523. No gene is listed for this step.

## Pentose phosphate pathway (Pentose phosphate cycle) (module M00004, partly present)
1. beta-D-Glucose 6-phosphate <=> D-Glucono-1,5-lactone 6-phosphate. Reaction R02736 or R10907. No gene is listed for this step.
2. D-Glucono-1,5-lactone 6-phosphate <=> 6-Phospho-D-gluconate. Reaction R02035. No gene is listed for this step.
3. 6-Phospho-D-gluconate <=> D-Ribulose 5-phosphate. Reaction R01528 or R10221. No gene is listed for this step.
4. D-Ribulose 5-phosphate <=> D-Xylulose 5-phosphate. Reaction R01529 (rpe), as in step 13 of module M00165.
5. From the product of step 3: D-Ribulose 5-phosphate <=> D-Ribose 5-phosphate. Reaction R01056 (rpiB), as in step 12 of module M00165.
6. D-Ribose 5-phosphate + D-Xylulose 5-phosphate <=> Sedoheptulose 7-phosphate + D-Glyceraldehyde 3-phosphate. Reaction R01641 (tktA), as in step 11 of module M00165.
7. Sedoheptulose 7-phosphate + D-Glyceraldehyde 3-phosphate <=> D-Erythrose 4-phosphate + D-Fructose 6-phosphate. Reaction R08575. No gene is listed for this step.
8. D-Erythrose 4-phosphate + D-Xylulose 5-phosphate <=> D-Fructose 6-phosphate + D-Glyceraldehyde 3-phosphate. Reaction R01067 (tktA), as in step 7 of module M00165.
9. D-Fructose 6-phosphate <=> alpha-D-Glucose 6-phosphate. alpha-D-Glucose 6-phosphate <=> D-Fructose 6-phosphate (R13199, EC 5.3.1.9). Catalysed by glucose-6-phosphate isomerase: pgi (MFE_03580), MFE_03590.
10. alpha-D-Glucose 6-phosphate <=> beta-D-Glucose 6-phosphate (R02739, EC 5.3.1.9). Catalysed by glucose-6-phosphate isomerase: pgi, MFE_03590.

## Ascorbate degradation, ascorbate => D-xylulose-5P (module M00550, partly present)
1. Ascorbate <=> L-Ascorbate 6-phosphate. Protein N(pi)-phospho-L-histidine + Ascorbate <=> Protein histidine + L-Ascorbate 6-phosphate (R07671, EC 2.7.1.194). Catalysed by ascorbate PTS system EIIA or EIIAB component: MFE_00380; ascorbate PTS system EIIB component: MFE_00370; ascorbate PTS system EIIC component: sgaT (MFE_00360).
2. L-Ascorbate 6-phosphate <=> 3-Dehydro-L-gulonate 6-phosphate. Reaction R07677. No gene is listed for this step.
3. 3-Dehydro-L-gulonate 6-phosphate <=> L-Xylulose 5-phosphate. 3-Dehydro-L-gulonate 6-phosphate + H+ <=> L-Xylulose 5-phosphate + CO2 (R07125, EC 4.1.1.85). Catalysed by 3-dehydro-L-gulonate-6-phosphate decarboxylase: sgaH (MFE_00390).
4. L-Xylulose 5-phosphate <=> L-Ribulose 5-phosphate. L-Ribulose 5-phosphate <=> L-Xylulose 5-phosphate (R03244, EC 5.1.3.22). Catalysed by L-ribulose-5-phosphate 3-epimerase: sgaU (MFE_00400).
5. L-Ribulose 5-phosphate <=> D-Xylulose 5-phosphate (R05850, EC 5.1.3.4). Catalysed by L-ribulose-5-phosphate 4-epimerase: araD (MFE_00410).

## Semi-phosphorylative Entner-Doudoroff pathway, gluconate => glycerate-3P (module M00308, partly present)
1. D-Gluconic acid <=> 2-Dehydro-3-deoxy-D-gluconate. Reaction R01538. No gene is listed for this step.
2. 2-Dehydro-3-deoxy-D-gluconate <=> 2-Dehydro-3-deoxy-6-phospho-D-gluconate. ATP + 2-Dehydro-3-deoxy-D-gluconate <=> ADP + 2-Dehydro-3-deoxy-6-phospho-D-gluconate (R01541, EC 2.7.1.45). Catalysed by 2-dehydro-3-deoxygluconokinase: kdgK (MFE_04770).
3. 2-Dehydro-3-deoxy-6-phospho-D-gluconate <=> D-Glyceraldehyde 3-phosphate + Pyruvate (R05605, EC 4.1.2.14). Catalysed by 2-dehydro-3-deoxyphosphogluconate aldolase / (4S)-4-hydroxy-2-oxoglutarate aldolase: eda (MFE_04760).
4. D-Glyceraldehyde 3-phosphate <=> 3-Phospho-D-glyceroyl phosphate. Reaction R01061 (gapA), as in step 3 of module M00165.
5. 3-Phospho-D-glyceroyl phosphate <=> 3-Phospho-D-glycerate. Reaction R01512 (pgk), as in step 2 of module M00165.

## Further reactions
* Glycine <=> L-Serine. 5,10-Methylenetetrahydrofolate + Glycine + H2O <=> Tetrahydrofolate + L-Serine (R00945, EC 2.1.2.1). Catalysed by glycine hydroxymethyltransferase: glyA (MFE_01080).
* 2-Phospho-D-glycerate <=> Phosphoenolpyruvate. 2-Phospho-D-glycerate <=> Phosphoenolpyruvate + H2O (R00658, EC 4.2.1.11). Catalysed by enolase 1/2/3: eno (MFE_01990).
* 10-Formyltetrahydrofolate <=> 5,10-Methenyltetrahydrofolate. 5,10-Methenyltetrahydrofolate + H2O <=> 10-Formyltetrahydrofolate + H+ (R01655, EC 3.5.4.9). Catalysed by methylenetetrahydrofolate dehydrogenase (NADP+) / methenyltetrahydrofolate cyclohydrolase: folD (MFE_01740).
* 5,10-Methenyltetrahydrofolate <=> 5,10-Methylenetetrahydrofolate. 5,10-Methylenetetrahydrofolate + NADP+ <=> 5,10-Methenyltetrahydrofolate + NADPH (R01220, EC 1.5.1.5). Catalysed by methylenetetrahydrofolate dehydrogenase (NADP+) / methenyltetrahydrofolate cyclohydrolase: folD.
* D-Fructose 6-phosphate <=> D-Fructose 1,6-bisphosphate. ATP + D-Fructose 6-phosphate <=> ADP + D-Fructose 1,6-bisphosphate (R00756, EC 2.7.1.11). Catalysed by 6-phosphofructokinase 1: pfk (MFE_03980).
* Acetaldehyde <=> Acetate. Acetaldehyde + NAD+ + H2O <=> Acetate + NADH + H+ (R00710, EC 1.2.1.3). Catalysed by aldehyde dehydrogenase (NAD+): MFE_08180.
* Pyruvate <=> Phosphoenolpyruvate. ATP + Pyruvate <=> ADP + Phosphoenolpyruvate (R00200, EC 2.7.1.40). Catalysed by pyruvate kinase: pyk (MFE_01660).
* Pyruvate <=> Acetyl-CoA. Pyruvate + CoA + NAD+ <=> Acetyl-CoA + CO2 + NADH + H+ (R00209, EC 1.2.1.104). Catalysed by pyruvate dehydrogenase E1 component subunit alpha: pdhA (MFE_06900); pyruvate dehydrogenase E1 component subunit beta: pdhB (MFE_06890); dihydrolipoyl dehydrogenase: pdhD (MFE_06870); pyruvate dehydrogenase E2 component (dihydrolipoyllysine-residue acetyltransferase): MFE_06880.
* 2-Oxoglutarate <=> Succinyl-CoA. 2-Oxoglutarate + CoA + NAD+ <=> Succinyl-CoA + CO2 + NADH + H+ (R08549, EC 1.2.1.105). Catalysed by dihydrolipoyl dehydrogenase: pdhD.
* L-Glutamate <=> L-Glutamyl-tRNA(Glu). tRNA(Glu) + L-Glutamate + ATP <=> L-Glutamyl-tRNA(Glu) + Diphosphate + AMP (R05578, EC 6.1.1.17, 6.1.1.24). Catalysed by glutamyl-tRNA synthetase: gluS (MFE_05740).
* D-Fructose 6-phosphate <=> D-Erythrose 4-phosphate. D-Fructose 6-phosphate + Orthophosphate <=> Acetyl phosphate + D-Erythrose 4-phosphate + H2O (R00761, EC 4.1.2.22). Catalysed by xylulose-5-phosphate/fructose-6-phosphate phosphoketolase: MFE_00170.
* D-Ribose 5-phosphate <=> 5-Phospho-alpha-D-ribose 1-diphosphate. ATP + D-Ribose 5-phosphate <=> AMP + 5-Phospho-alpha-D-ribose 1-diphosphate (R01049, EC 2.7.6.1). Catalysed by ribose-phosphate pyrophosphokinase: prsA (MFE_07700).
* L-Serine <=> 5,10-Methylenetetrahydromethanopterin. L-Serine + 5,6,7,8-Tetrahydromethanopterin <=> 5,10-Methylenetetrahydromethanopterin + Glycine + H2O (R09099, EC 2.1.2.1). Catalysed by glycine hydroxymethyltransferase: glyA.
* 2-Phospho-D-glycerate <=> 3-Phospho-D-glycerate (R01518, EC 5.4.2.12). Catalysed by 2,3-bisphosphoglycerate-independent phosphoglycerate mutase: gpmI (MFE_02420).
* alpha-D-Glucose 6-phosphate <=> beta-D-Fructose 6-phosphate (R02740, EC 5.3.1.9). Catalysed by glucose-6-phosphate isomerase: pgi, MFE_03590.
* 2-Dehydro-3-deoxy-D-gluconate <=> (4S)-4,6-Dihydroxy-2,5-dioxohexanoate. 2-Dehydro-3-deoxy-D-gluconate + NAD+ <=> (4S)-4,6-Dihydroxy-2,5-dioxohexanoate + NADH + H+ (R01542, EC 1.1.1.127). Catalysed by 2-dehydro-3-deoxy-D-gluconate 5-dehydrogenase: kduD (MFE_04750).
* 3'-Phosphoadenylyl sulfate <=> Adenylyl sulfate. 3'-Phosphoadenylyl sulfate + H2O <=> Adenylyl sulfate + Orthophosphate (R00508, EC 3.1.3.7). Catalysed by bifunctional oligoribonuclease and PAP phosphatase NrnA: MFE_00740, MFE_00750.
* Carbamoyl phosphate <=> Ammonia + CO2. ATP + Ammonia + HCO3- <=> ADP + Carbamoyl phosphate + H2O (R00150, EC 2.7.2.2). Catalysed by carbamate kinase: arcC (MFE_04140).
* D-Glucose 1-phosphate <=> UDP-glucose. UTP + D-Glucose 1-phosphate <=> Diphosphate + UDP-glucose (R00289, EC 2.7.7.9). Catalysed by UTP--glucose-1-phosphate uridylyltransferase: galU (MFE_05250).
* (R)-Lactate <=> Pyruvate. (R)-Lactate + NAD+ <=> Pyruvate + NADH + H+ (R00704, EC 1.1.1.28). Catalysed by D-lactate dehydrogenase: ldhA1 (MFE_02270).
* Ethanol <=> Acetaldehyde. Ethanol + NAD+ <=> Acetaldehyde + NADH + H+ (R00754, EC 1.1.1.1). Catalysed by alcohol dehydrogenase, propanol-preferring: MFE_06130.
* D-Fructose 1-phosphate <=> Glycerone phosphate. D-Fructose 1-phosphate <=> Glycerone phosphate + D-Glyceraldehyde (R02568, EC 4.1.2.13). Catalysed by fructose-bisphosphate aldolase, class II: fba.
* beta-D-Glucose <=> beta-D-Glucose 6-phosphate. ATP + beta-D-Glucose <=> ADP + beta-D-Glucose 6-phosphate (R01600, EC 2.7.1.2). Catalysed by glucokinase: MFE_08210.
* alpha-D-Glucose <=> alpha-D-Glucose 6-phosphate. ATP + alpha-D-Glucose <=> ADP + alpha-D-Glucose 6-phosphate (R01786, EC 2.7.1.2). Catalysed by glucokinase: MFE_08210.
* D-Glucose 1-phosphate <=> alpha-D-Glucose 6-phosphate (R00959, EC 5.4.2.2). Catalysed by phosphoglucomutase: MFE_06080.
* D-Fructose <=> D-Fructose 1-phosphate. Protein N(pi)-phospho-L-histidine + D-Fructose <=> Protein histidine + D-Fructose 1-phosphate (R03232, EC 2.7.1.202). Catalysed by fructose PTS system EIIA component: MFE_04370; fructose PTS system EIIBC or EIIC component: fruA (MFE_05770).
* D-Allose 6-phosphate <=> D-Allulose 6-phosphate (R09030, EC 5.3.1.6). Catalysed by ribose 5-phosphate isomerase B: rpiB.
* Chloroacetaldehyde <=> Chloroacetic acid. Chloroacetaldehyde + NAD+ + H2O <=> Chloroacetic acid + NADH + H+ (R05286, EC 1.2.1.3). Catalysed by aldehyde dehydrogenase (NAD+): MFE_08180.
* trans-3-Chloro-2-propene-1-ol <=> trans-3-Chloroallyl aldehyde. trans-3-Chloro-2-propene-1-ol + NAD+ <=> trans-3-Chloroallyl aldehyde + NADH + H+ (R05233, EC 1.1.1.1). Catalysed by alcohol dehydrogenase, propanol-preferring: MFE_06130.
* trans-3-Chloroallyl aldehyde <=> trans-3-Chloroacrylic acid. trans-3-Chloroallyl aldehyde + H2O <=> trans-3-Chloroacrylic acid + 2 H+ (R05237, EC 1.2.1.3). Catalysed by aldehyde dehydrogenase (NAD+): MFE_08180.
* cis-3-Chloro-2-propene-1-ol <=> cis-3-Chloroallyl aldehyde. cis-3-Chloro-2-propene-1-ol + NAD+ <=> cis-3-Chloroallyl aldehyde + NADH + H+ (R05234, EC 1.1.1.1). Catalysed by alcohol dehydrogenase, propanol-preferring: MFE_06130.
* cis-3-Chloroallyl aldehyde <=> cis-3-Chloroacrylic acid. cis-3-Chloroallyl aldehyde + H2O <=> cis-3-Chloroacrylic acid + 2 H+ (R05238, EC 1.2.1.3). Catalysed by aldehyde dehydrogenase (NAD+): MFE_08180.
* 1-Hydroxymethylnaphthalene <=> 1-Naphthaldehyde. 1-Hydroxymethylnaphthalene + NAD+ <=> 1-Naphthaldehyde + NADH + H+ (R06917, EC 1.1.1.1). Catalysed by alcohol dehydrogenase, propanol-preferring: MFE_06130.
* (2-Naphthyl)methanol <=> 2-Naphthaldehyde. (2-Naphthyl)methanol + NAD+ <=> 2-Naphthaldehyde + NADH + H+ (R06927, EC 1.1.1.1). Catalysed by alcohol dehydrogenase, propanol-preferring: MFE_06130.

## Other genes on the map
* kduI (MFE_04680): 4-deoxy-L-threo-5-hexosulose-uronate ketol-isomerase [K01815; EC 5.3.1.17]

## Modules complete in this genome
* Phosphate acetyltransferase-acetate kinase pathway, acetyl-CoA => acetate (M00579)
